# De Novo Triacylglycerol Biosynthesis TG(22:5(4Z,7Z,10Z,13Z,16Z)/22:0/22:5(4Z,7Z,10Z,13Z,16Z)) (SMP0025471, PW026346)

Organism: Homo sapiens
Category: Metabolite Pathway / Metabolic

## Reactions and transport
1. NADH + Dihydroxyacetone phosphate + Hydrogen Ion => NAD + Glycerol 3-phosphate; enzyme: Glycerol-3-phosphate dehydrogenase [NAD(+)], cytoplasmic (GPD1)
2. Osbondoyl-CoA + Glycerol 3-phosphate => Coenzyme A + LPA(22:5(4Z,7Z,10Z,13Z,16Z)/0:0); enzyme: Glycerol-3-phosphate acyltransferase 1, mitochondrial (GPAM)
3. LPA(22:5(4Z,7Z,10Z,13Z,16Z)/0:0) + Docosanoyl-CoA => Coenzyme A + PA(22:5(4Z,7Z,10Z,13Z,16Z)/22:0); enzyme: 1-acyl-sn-glycerol-3-phosphate acyltransferase alpha (AGPAT1)
4. PA(22:5(4Z,7Z,10Z,13Z,16Z)/22:0) + Water => DG(22:5(4Z,7Z,10Z,13Z,16Z)/22:0/0:0) + Phosphate; enzyme: Phosphatidate phosphatase LPIN1 (LPIN1)
5. DG(22:5(4Z,7Z,10Z,13Z,16Z)/22:0/0:0) + Osbondoyl-CoA => Coenzyme A + TG(22:5(4Z,7Z,10Z,13Z,16Z)/22:0/22:5(4Z,7Z,10Z,13Z,16Z)); enzyme: Diacylglycerol O-acyltransferase 1 (DGAT1)

## Linked pathways
Glycolysis via Dihydroxyacetone phosphate

## Proteins
Glycerol-3-phosphate acyltransferase 1, mitochondrial (GPAM, Q9HCL2); Glycerol-3-phosphate dehydrogenase [NAD(+)], cytoplasmic (GPD1, P21695); 1-acyl-sn-glycerol-3-phosphate acyltransferase alpha (AGPAT1, Q99943); Diacylglycerol O-acyltransferase 1 (DGAT1, O75907); Phosphatidate phosphatase LPIN1 (LPIN1, Q14693)

## Metabolites
Coenzyme A; DG(22:5(4Z,7Z,10Z,13Z,16Z)/22:0/0:0); Dihydroxyacetone phosphate; Docosanoyl-CoA; Glycerol 3-phosphate; Hydrogen Ion; LPA(22:5(4Z,7Z,10Z,13Z,16Z)/0:0); NAD; NADH; Osbondoyl-CoA; PA(22:5(4Z,7Z,10Z,13Z,16Z)/22:0); Phosphate; TG(22:5(4Z,7Z,10Z,13Z,16Z)/22:0/22:5(4Z,7Z,10Z,13Z,16Z)); Water

## Description
A triglyceride (TG, triacylglycerol, TAG, or triacylglyceride) is an ester derived from glycerol and three fatty acids. Triglycerides are the main constituents of body fat in humans and other animals, as well as vegetable fat. They are also present in the blood to enable the bidirectional transference of adipose fat and blood glucose from the liver, and are a major component of human skin oils. (Wikipedia) De novo biosynthesis of triglycerides is also known as the phosphatidic acid pathway, and it is mainly associated with the liver and adipose tissue. All membrane-localized enzymes are coloured dark green in the image. First, dihydroxyacetone phosphate (or glycerone phosphate) from glycolysis is used by the cytosolic enzyme glycerol-3-phosphate dehydrogenase [NAD(+)] to synthesize sn-glycerol 3-phosphate. Second, the mitochondrial outer membrane enzyme glycerol-3-phosphate acyltransferase esterifies an acyl-group to the sn-1 position of sn-glycerol 3-phosphate to form 1-acyl-sn-glycerol 3-phosphate (lysophosphatidic acid or LPA). The next three steps are localized to the endoplasmic reticulum membrane. The enzyme 1-acyl-sn-glycerol-3-phosphate acyltransferase converts LPA into phosphatidic acid (1,2-diacyl-sn-glycerol 3-phosphate) by esterifying an acyl-group to the sn-2 position of the glycerol backbone. Next, magnesium-dependent phosphatidate phosphatase catalyzes the conversion of phosphatidic acid into diacylglycerol. Last, the enzyme diacylglycerol O-acyltransferase synthesizes triacylglycerol from diacylglycerol and a fatty acyl-CoA.

## References
PMID 18238778, PMID 21873652, PMID 16214399, PMID 8944226, PMID 24549054, PMID 7772607, PMID 14702039, PMID 17974005